Fatty acid synthesis in an organism or community that the file does not name
Subsystem of P2_G8 (Mvgnu/glyclact), a genome-scale metabolic model of an organism or community that the file does not name. It holds 4 reactions and 7 genes.
The model file names no subsystems; reactions are grouped by the subsystem or pathway that their identifiers have in BiGG, VMH, KEGG or MetaCyc, so a group may be only a fragment of its pathway.

1. Fatty acid biosynthesis (n-C14:1) (FASC141ACP)
   Dodecanoyl-ACP (n-C12:0ACP) + 2 H+ + Malonyl-[acyl-carrier protein] + NADPH -> Acyl carrier protein + CO2 + H2O + NADP+ + Cis-tetradec-7-enoyl-[acyl-carrier protein] (n-C14:1)  (cytosol)
   Genes: (MBJDDIIC_00017 and MBJDDIIC_00076) or (MBJDDIIC_00017 and MBJDDIIC_00076 and MBJDDIIC_02213)

2. B-ketoacyl synthetase (octadecanoate) (KAS13), EC 2.3.1.41
   Acetyl-CoA + 23 H+ + 8 Malonyl CoA + 16 NADPH -> 8 CO2 + 9 CoA + 7 H2O + 16 NADP+ + Octadecanoate (n-C18:0)  (cytosol)
   Genes: (MBJDDIIC_00017 and MBJDDIIC_00286 and MBJDDIIC_00469 and MBJDDIIC_02911) or (MBJDDIIC_00017 and MBJDDIIC_00469 and MBJDDIIC_02321 and MBJDDIIC_02911)

3. B-ketoacyl synthetase (n-C18:1) (KAS17)
   Acetyl-CoA + 22 H+ + 8 Malonyl CoA + 15 NADPH -> 8 CO2 + 9 CoA + 7 H2O + 15 NADP+ + Octadecenoate (n-C18:1)  (cytosol)
   Genes: (MBJDDIIC_00017 and MBJDDIIC_00286 and MBJDDIIC_00469 and MBJDDIIC_02911) or (MBJDDIIC_00017 and MBJDDIIC_00469 and MBJDDIIC_02321 and MBJDDIIC_02911)

4. B-ketoacyl synthetase (n-C16:1) (KAS7)
   Acetyl-CoA + 19 H+ + 7 Malonyl CoA + 13 NADPH -> 7 CO2 + 8 CoA + 6 H2O + Hexadecenoate (n-C16:1) + 13 NADP+  (cytosol)
   Genes: (MBJDDIIC_00017 and MBJDDIIC_00286 and MBJDDIIC_00469 and MBJDDIIC_02911) or (MBJDDIIC_00017 and MBJDDIIC_00469 and MBJDDIIC_02321 and MBJDDIIC_02911)